blankName (saracardoso/Metabolic_Models): Galactose metabolism
Organism: Homo sapiens
21 reactions and 29 genes.

1. MAR04130, EC 2.7.1.6
   ATP + galactose -> ADP + alpha-D-galactose-1-phosphate + H+  (cytosol)
   Genes: GALK1 or GALK2 Closed in the default model.

2. MAR08767, EC 2.7.7.12
   alpha-D-galactose-1-phosphate + H+ + UTP -> PPi + UDP-galactose  (cytosol)
   Genes: GALT Closed in the default model.

3. MAR04128, EC 5.1.3.2
   UDP-galactose <-> UDP-glucose  (cytosol)
   Genes: GALE
   Evidence: PMID 191453, 845161

4. MAR04132, EC 2.7.7.12
   galactose-1-phosphate + UDP-glucose -> glucose-1-phosphate + UDP-galactose  (cytosol)
   Genes: GALT
   Evidence: PMID 10993714 Closed in the default model.

5. MAR03944, EC 2.7.7.9
   glucose-1-phosphate + H+ + UTP -> PPi + UDP-glucose  (cytosol)
   Genes: UGP2
   Evidence: PMID 223665, 4433565, 4436332, 6318818, 6320876, 8612650

6. MAR04131, EC 2.7.7.12
   glucose-1-phosphate + UDP-galactose -> alpha-D-galactose-1-phosphate + UDP-glucose  (cytosol)
   Genes: GALT Closed in the default model.

7. MAR04303, EC 3.2.1.10, 3.2.1.20, 3.2.1.48
   H2O + sucrose -> fructose + glucose  (extracellular)
   Genes: SI or GAA or GANC or MGAM
   Evidence: PMID 12055199

8. MAR04832, EC 3.2.1.23
   3-keto-beta-D-galactose + glucose <-> 3-ketolactose + H2O  (extracellular)
   Genes: LCT and GLB1L and GLB1 and TMPPE
   Evidence: PMID 3109378

9. MAR04831, EC 1.1.99.13
   lactose + NAD+ <-> 3-ketolactose + H+ + NADH  (extracellular)

10. MAR04414, EC 2.7.1.6
   ATP + galactose -> ADP + galactose-1-phosphate + H+  (cytosol)
   Genes: GALK1 or GALK2 or FAM227B
   Evidence: PMID 8908517 Closed in the default model.

11. MAR04415, EC 3.2.1.23, 3.2.1.108
   H2O + lactose -> galactose + glucose  (extracellular)
   Genes: LCT and GLB1L and GLB1 and TMPPE
   Evidence: PMID 6786877

12. MAR04416, EC 3.2.1.22, 3.2.1.23
   galactosylglycerol + H2O -> galactose + glycerol  (extracellular)
   Genes: GLA or GLB1 or RPL36A
   Evidence: PMID 3569296

13. MAR07674, EC 2.4.1.22
   glucose + UDP-galactose -> H+ + lactose + UDP  (Golgi apparatus)
   Genes: B4GALT1 or B4GALT2 or LALBA Closed in the default model.

14. MAR08761, EC 2.7.1.3
   ATP + D-tagatose -> ADP + D-tagatose-6-phosphate + H+  (cytosol)
   Genes: KHK Closed in the default model.

15. MAR04775, EC 2.7.1.11
   D-tagatose-6-phosphate + ITP -> H+ + IDP + tagatose-1,6-bisphosphate  (cytosol)
   Genes: PFKP or PFKL or PFKM
   Evidence: PMID 131802, 1810251 Closed in the default model.

16. MAR04774, EC 2.7.1.11
   CDP + H+ + tagatose-1,6-bisphosphate -> CTP + D-tagatose-6-phosphate  (cytosol)
   Genes: PFKP or PFKL or PFKM
   Evidence: PMID 131802, 1810251, 193556, 2987258, 6091737 Closed in the default model.

17. MAR08762, EC 4.1.2.13
   D-tagatose-6-phosphate -> DHAP + glyceraldehyde  (cytosol)
   Genes: ALDOC or ALDOB or ALDOA or LOC112694756 Closed in the default model.

18. MAR08764, EC 3.2.1.108
   H2O + lactose -> galactose + glucose  (lysosome)
   Genes: LCT Closed in the default model.

19. MAR08766, EC 1.1.1.21
   galactose + H+ + NADPH <-> galactitol + NADP+  (cytosol)
   Genes: AKR1B1 or AKR1B10

20. Ketohexokinase (D-Tagatose) (MAR01472), EC 2.7.1.3
   ATP + D-tagatose -> ADP + H+ + D-Tagatose 1-Phosphate  (cytosol)
   Genes: KHK
   Evidence: PMID 2996495, 6284103, 6298387 Closed in the default model.

21. D-Tagatose 1-Phosphate D-Glyceraldehyde-3-Phosphate-Lyase (MAR01038), EC 4.1.2.13
   D-Tagatose 1-Phosphate -> DHAP + glyceraldehyde  (cytosol)
   Genes: ALDOB
   Evidence: PMID 2996495, 6284103, 6298387 Closed in the default model.